One subsystem of dec_sp_cf (Porthmeus/MeMoMe), a genome-scale metabolic model of an organism or community that the file does not name: 11 reactions.

1. 13-methyl-tetra-decanoyl-ACP:[acyl-carrier-protein] transferase, EC 2.3.1.0
   13-methyl-tetra-decanoyl-ACP + CoA <-> fa3coa + ACP  (cytosol)

2. 2-methylpropionyl-CoA:[acyl-carrier-protein] transferase, EC 2.3.1.0
   Isobutyryl-CoA + ACP <-> CoA + isobutyryl-ACP  (cytosol)

3. 14-methyl-hexa-decanoyl-ACP:[acyl-carrier-protein] transferase, EC 2.3.1.0
   14-methyl-hexa-decanoyl-ACP + CoA <-> ACP + fa12coa  (cytosol)

4. stearyl-ACP:[acyl-carrier-protein] transferase, EC 2.3.1.3
   Octodecanoyl-ACP + CoA <-> ACP + strcoa  (cytosol)

5. 3-methylbutanoyl-CoA:[acyl-carrier-protein] transferase, EC 2.3.1.0
   Isovaleryl-CoA + ACP <-> isovaleryl-ACP + CoA  (cytosol)

6. 14-methyl-pentadecanoyl-ACP:[acyl-carrier-protein] transferase, EC 2.3.1.0
   14-methyl-pentadecanoyl-ACP + CoA <-> fa6coa + ACP  (cytosol)

7. 12-methyl-tridecanoyl-ACP:[acyl-carrier-protein] transferase, EC 2.3.1.0
   12-methyl-tridecanoyl-ACP + CoA <-> fa1coa + ACP  (cytosol)

8. 12-methyl-tetra-decanoyl-ACP:[acyl-carrier-protein] transferase, EC 2.3.1.0
   12-methyl-tetra-decanoyl-ACP + CoA <-> ACP + fa4coa  (cytosol)

9. 2-methylbutanoyl-CoA:[acyl-carrier-protein] transferase, EC 2.3.1.0
   2-Methylbutyryl-CoA + ACP <-> CoA + 2-methylbutyryl-ACP  (cytosol)

10. tetradecanoyl-ACP:[acyl-carrier-protein] transferase
   Myristoyl-ACP + CoA <-> ACP + Myristoyl-CoA  (cytosol)

11. 15-methyl-hexa-decanoyl-ACP:[acyl-carrier-protein] transferase, EC 2.3.1.0
   15-methyl-hexa-decanoyl-ACP + CoA <-> fa11coa + ACP  (cytosol)

Subsystem: (80) acylglycerol biosyntheis- t